Path2Models BMID000000140946: Glucosinolate biosynthesis
Organism: Spirochaeta smaragdinae (strain DSM 11293 / JCM 15392 / SEBR 4228)
3 reactions and 2 genes.
The model assigns no subsystems; reactions are grouped by the KEGG pathway of their KEGG reaction, so a group may be only a fragment of its pathway. Arrows are two-way because the pipeline did not curate directions.

1. L-Valine:2-oxoglutarate aminotransferase, EC 2.6.1.42, 2.6.1.6
   3-methyl-2-oxobutanoate + L-glutamate <-> L-valine zwitterion + 2-oxoglutarate  (intracellular)
   Genes: Spirs_3734 or MetaCyc_GI0C_3787_MONOMER

2. L-Isoleucine:2-oxoglutarate aminotransferase, EC 2.6.1.42, 2.6.1.67
   2-oxoglutarate + L-isoleucine zwitterion <-> (S)-3-methyl-2-oxovalerate + L-glutamate  (intracellular)
   Genes: Spirs_3734 or MetaCyc_GI0C_3787_MONOMER

3. L-Leucine:2-oxoglutarate aminotransferase, EC 2.6.1.42, 2.6.1.6, 2.6.1.67
   4-methyl-2-oxopentanoate + L-glutamate <-> L-leucine zwitterion + 2-oxoglutarate  (intracellular)
   Genes: Spirs_3734 or MetaCyc_GI0C_3787_MONOMER